Pathway: Biosynthesis of cofactors - Acidovorax radicis (part 1 of 2)
KEGG pathway arad01240
Organism: Acidovorax radicis (Prokaryotes > Bacteria > Betaproteobacteria > Acidovorax)
The steps and any description are KEGG's general ones. This genome's genes are matched to them by orthology.
Class: Pathway map

Cobalamin biosynthesis, cobyrinate a,c-diamide => cobalamin (module M00122, complete in this genome)
Step 1: Cob(II)yrinate a,c diamide => Adenosyl cobyrinate a,c diamide. 2 ATP + 2 Cob(II)yrinate a,c diamide + [Reduced NADPH---hemoprotein reductase] <=> 2 Triphosphate + 2 Adenosyl cobyrinate a,c diamide + [Oxidized NADPH---hemoprotein reductase] (R12184, EC 2.5.1.17). Catalysed by cob(I)alamin adenosyltransferase: KI609_00545; cob(I)alamin adenosyltransferase: cobO (KI609_14870).
Step 2: Adenosyl cobyrinate a,c diamide => Adenosyl cobyrinate hexaamide. Adenosyl cobyrinate a,c diamide + 4 L-Glutamine + 4 ATP + 4 H2O <=> Adenosyl cobyrinate hexaamide + 4 L-Glutamate + 4 Orthophosphate + 4 ADP (R05225, EC 6.3.5.10). Catalysed by adenosylcobyric acid synthase: KI609_14840.
Step 3: Adenosyl cobyrinate hexaamide => Adenosyl cobinamide. ATP + Adenosyl cobyrinate hexaamide + (R)-1-Aminopropan-2-ol <=> ADP + Orthophosphate + Adenosyl cobinamide (R07302, EC 6.3.1.10). Catalysed by adenosylcobinamide-phosphate synthase: KI609_06395, cobD (KI609_14860).
Step 4: Adenosyl cobinamide => Adenosyl cobinamide phosphate. Adenosyl cobinamide + ATP <=> Adenosyl cobinamide phosphate + ADP (R05221, EC 2.7.1.156). Catalysed by adenosylcobinamide kinase / adenosylcobinamide-phosphate guanylyltransferase: KI609_14905. Alternatively: Adenosyl cobinamide + GTP <=> Adenosyl cobinamide phosphate + GDP (R06558, EC 2.7.1.156). Catalysed by adenosylcobinamide kinase / adenosylcobinamide-phosphate guanylyltransferase: KI609_14905.
* Alternative to steps 3-4: Adenosyl cobyrinate hexaamide => Adenosyl cobinamide phosphate. Adenosyl cobyrinate hexaamide + D-1-Aminopropan-2-ol O-phosphate + ATP <=> Adenosyl cobinamide phosphate + ADP + Orthophosphate (R06529, EC 6.3.1.10). Catalysed by adenosylcobinamide-phosphate synthase: KI609_06395, cobD.
Step 5: Adenosyl cobinamide phosphate => Adenosine-GDP-cobinamide. Adenosyl cobinamide phosphate + GTP <=> Adenosine-GDP-cobinamide + Diphosphate (R05222, EC 2.7.7.62). Catalysed by adenosylcobinamide kinase / adenosylcobinamide-phosphate guanylyltransferase: KI609_14905.
Step 6: New starting compound: Dimethylbenzimidazole => N1-(5-Phospho-alpha-D-ribosyl)-5,6-dimethylbenzimidazole. Nicotinate D-ribonucleotide + Dimethylbenzimidazole <=> Nicotinate + N1-(5-Phospho-alpha-D-ribosyl)-5,6-dimethylbenzimidazole + H+ (R04148, EC 2.4.2.21). Catalysed by nicotinate-nucleotide--dimethylbenzimidazole phosphoribosyltransferase: cobT (KI609_14830).
Step 7: N1-(5-Phospho-alpha-D-ribosyl)-5,6-dimethylbenzimidazole => alpha-Ribazole. N1-(5-Phospho-alpha-D-ribosyl)-5,6-dimethylbenzimidazole + H2O <=> alpha-Ribazole + Orthophosphate (R04594, EC 3.1.3.73). Catalysed by alpha-ribazole phosphatase: KI609_04020.
Step 8: Adenosine-GDP-cobinamide + alpha-Ribazole => Cobamide coenzyme. Cobamide coenzyme + GMP <=> Adenosine-GDP-cobinamide + alpha-Ribazole (R05223, EC 2.7.8.26). Catalysed by adenosylcobinamide-GDP ribazoletransferase: cobS (KI609_04025).

Riboflavin biosynthesis, plants and bacteria, GTP => riboflavin/FMN/FAD (module M00125, complete in this genome)
Step 1: GTP => 2,5-Diamino-6-(5-phospho-D-ribosylamino)pyrimidin-4(3H)-one. GTP + 4 H2O <=> Formate + 2,5-Diamino-6-(5-phospho-D-ribosylamino)pyrimidin-4(3H)-one + 2 Orthophosphate (R00425, EC 3.5.4.25). Catalysed by 3,4-dihydroxy 2-butanone 4-phosphate synthase / GTP cyclohydrolase II: ribB (KI609_15930).
Step 2: 2,5-Diamino-6-(5-phospho-D-ribosylamino)pyrimidin-4(3H)-one => 5-Amino-6-(5'-phosphoribosylamino)uracil. 2,5-Diamino-6-(5-phospho-D-ribosylamino)pyrimidin-4(3H)-one + H2O <=> 5-Amino-6-(5'-phosphoribosylamino)uracil + Ammonia (R03459, EC 3.5.4.26). Catalysed by diaminohydroxyphosphoribosylaminopyrimidine deaminase / 5-amino-6-(5-phosphoribosylamino)uracil reductase: ribD (KI609_07605).
Step 3: 5-Amino-6-(5'-phosphoribosylamino)uracil => 5-Amino-6-(5'-phospho-D-ribitylamino)uracil. 5-Amino-6-(5'-phospho-D-ribitylamino)uracil + NADP+ <=> 5-Amino-6-(5'-phosphoribosylamino)uracil + NADPH + H+ (R03458, EC 1.1.1.193). Catalysed by diaminohydroxyphosphoribosylaminopyrimidine deaminase / 5-amino-6-(5-phosphoribosylamino)uracil reductase: ribD.
Step 4: 5-Amino-6-(5'-phospho-D-ribitylamino)uracil => 5-Amino-6-(1-D-ribitylamino)uracil. 5-Amino-6-(5'-phospho-D-ribitylamino)uracil + H2O <=> 5-Amino-6-(1-D-ribitylamino)uracil + Orthophosphate (R07280, EC 3.1.3.104). Catalysed by FMN hydrolase / 5-amino-6-(5-phospho-D-ribitylamino)uracil phosphatase: KI609_15320.
Step 5: New starting compound: D-Ribulose 5-phosphate => L-3,4-Dihydroxybutan-2-one 4-phosphate. D-Ribulose 5-phosphate <=> L-3,4-Dihydroxybutan-2-one 4-phosphate + Formate (R07281, EC 4.1.99.12). Catalysed by 3,4-dihydroxy 2-butanone 4-phosphate synthase / GTP cyclohydrolase II: ribB.
Step 6: 5-Amino-6-(1-D-ribitylamino)uracil + L-3,4-Dihydroxybutan-2-one 4-phosphate => 6,7-Dimethyl-8-(D-ribityl)lumazine. 5-Amino-6-(1-D-ribitylamino)uracil + L-3,4-Dihydroxybutan-2-one 4-phosphate <=> 6,7-Dimethyl-8-(D-ribityl)lumazine + 2 H2O + Orthophosphate (R04457, EC 2.5.1.78). Catalysed by 6,7-dimethyl-8-ribityllumazine synthase: KI609_15935, KI609_17190.
Step 7: 6,7-Dimethyl-8-(D-ribityl)lumazine => Riboflavin. 2 6,7-Dimethyl-8-(D-ribityl)lumazine <=> Riboflavin + 5-Amino-6-(1-D-ribitylamino)uracil (R00066, EC 2.5.1.9). Catalysed by riboflavin synthase: KI609_22450.
Step 8: Riboflavin => FMN. ATP + Riboflavin <=> ADP + FMN (R00549, EC 2.7.1.26). Catalysed by riboflavin kinase / FMN adenylyltransferase: KI609_06185.
Step 9: FMN => FAD. ATP + FMN <=> Diphosphate + FAD (R00161, EC 2.7.7.2). Catalysed by riboflavin kinase / FMN adenylyltransferase: KI609_06185.

Tetrahydrofolate biosynthesis, GTP => THF (module M00126, complete in this genome)
Step 1: GTP => Formamidopyrimidine nucleoside triphosphate. GTP + H2O <=> Formamidopyrimidine nucleoside triphosphate (R00428, EC 3.5.4.16). Catalysed by GTP cyclohydrolase IA: KI609_18095.
Step 2: Formamidopyrimidine nucleoside triphosphate => 2,5-Diaminopyrimidine nucleoside triphosphate. Formamidopyrimidine nucleoside triphosphate + H2O <=> 2,5-Diaminopyrimidine nucleoside triphosphate + Formate (R05046, EC 3.5.4.16). Catalysed by GTP cyclohydrolase IA: KI609_18095.
Step 3: 2,5-Diaminopyrimidine nucleoside triphosphate <=> 2,5-Diamino-6-(5'-triphosphoryl-3',4'-trihydroxy-2'-oxopentyl)-amino-4-oxopyrimidine (R05048, EC 3.5.4.16). Catalysed by GTP cyclohydrolase IA: KI609_18095.
Step 4: 2,5-Diamino-6-(5'-triphosphoryl-3',4'-trihydroxy-2'-oxopentyl)-amino-4-oxopyrimidine => 7,8-Dihydroneopterin 3'-triphosphate. 7,8-Dihydroneopterin 3'-triphosphate + H2O <=> 2,5-Diamino-6-(5'-triphosphoryl-3',4'-trihydroxy-2'-oxopentyl)-amino-4-oxopyrimidine (R04639, EC 3.5.4.16). Catalysed by GTP cyclohydrolase IA: KI609_18095.
Step 5: 7,8-Dihydroneopterin 3'-triphosphate => Dihydroneopterin phosphate. 7,8-Dihydroneopterin 3'-triphosphate + H2O <=> Dihydroneopterin phosphate + Diphosphate (R04638, EC 3.6.1.67). Catalysed by dihydroneopterin triphosphate diphosphatase: nudB (KI609_18115).
Step 6: Dihydroneopterin phosphate => 7,8-Dihydroneopterin. Reaction R04621. No gene is listed for this step.
* Alternative to steps 5-6: 7,8-Dihydroneopterin 3'-triphosphate => 7,8-Dihydroneopterin. 7,8-Dihydroneopterin 3'-triphosphate + 3 H2O <=> 7,8-Dihydroneopterin + 3 Orthophosphate (R04620, EC 3.1.3.1). Catalysed by alkaline phosphatase D: KI609_04545, KI609_08375.
Step 7: 7,8-Dihydroneopterin => 6-(Hydroxymethyl)-7,8-dihydropterin. 7,8-Dihydroneopterin <=> Glycolaldehyde + 6-(Hydroxymethyl)-7,8-dihydropterin (R03504, EC 4.1.2.25). Catalysed by 7,8-dihydroneopterin aldolase/epimerase/oxygenase: KI609_03020.
Step 8: 6-(Hydroxymethyl)-7,8-dihydropterin => 6-Hydroxymethyl-7,8-dihydropterin diphosphate. ATP + 6-(Hydroxymethyl)-7,8-dihydropterin <=> AMP + 6-Hydroxymethyl-7,8-dihydropterin diphosphate (R03503, EC 2.7.6.3). Catalysed by 2-amino-4-hydroxy-6-hydroxymethyldihydropteridine diphosphokinase: folK (KI609_17295).
Step 9: From the product of step 7: 6-(Hydroxymethyl)-7,8-dihydropterin => Dihydropteroate. 6-(Hydroxymethyl)-7,8-dihydropterin + 4-Aminobenzoate <=> Dihydropteroate + H2O (R03066, EC 2.5.1.15). Catalysed by dihydropteroate synthase: folP (KI609_08875).
Step 10: From the product of step 8: 6-Hydroxymethyl-7,8-dihydropterin diphosphate => Dihydropteroate. 6-Hydroxymethyl-7,8-dihydropterin diphosphate + 4-Aminobenzoate <=> Diphosphate + Dihydropteroate (R03067, EC 2.5.1.15). Catalysed by dihydropteroate synthase: folP.
Step 11: Dihydropteroate => Dihydrofolate. ATP + Dihydropteroate + L-Glutamate <=> ADP + Orthophosphate + Dihydrofolate (R02237, EC 6.3.2.12, 6.3.2.17). Catalysed by dihydrofolate synthase / folylpolyglutamate synthase: folC (KI609_10375).
Step 12: Dihydrofolate <=> Tetrahydrofolate. Tetrahydrofolate + NAD+ <=> Dihydrofolate + NADH + H+ (R00936, EC 1.5.1.3). Catalysed by dihydrofolate reductase: KI609_08585. Alternatively: Tetrahydrofolate + NADP+ <=> Dihydrofolate + NADPH + H+ (R00939, EC 1.5.1.3). Catalysed by dihydrofolate reductase: KI609_08585.

Pyrimidine ribonucleotide biosynthesis, UMP => UDP/UTP,CDP/CTP (module M00052, complete in this genome)
Step 1: UMP <=> UDP. ATP + UMP <=> ADP + UDP (R00158, EC 2.7.4.22). Catalysed by uridylate kinase: pyrH (KI609_08765).
Step 2: UDP <=> UTP. ATP + UDP <=> ADP + UTP (R00156, EC 2.7.4.6). Catalysed by nucleoside-diphosphate kinase: ndk (KI609_08420).
Step 3: UTP => CTP. ATP + UTP + Ammonia <=> ADP + Orthophosphate + CTP (R00571, EC 6.3.4.2). Catalysed by CTP synthase: KI609_07940. Alternatively: ATP + UTP + L-Glutamine + H2O <=> ADP + Orthophosphate + CTP + L-Glutamate (R00573, EC 6.3.4.2). Catalysed by CTP synthase: KI609_07940.
Step 4: CTP <=> CDP. ATP + CDP <=> ADP + CTP (R00570, EC 2.7.4.6). Catalysed by nucleoside-diphosphate kinase: ndk.

Coenzyme A biosynthesis, pantothenate => CoA (module M00120, complete in this genome)
Step 1: Pantothenate => D-4'-Phosphopantothenate. ATP + Pantothenate <=> ADP + D-4'-Phosphopantothenate (R03018, EC 2.7.1.33). Catalysed by type III pantothenate kinase: KI609_03265.
Step 2: D-4'-Phosphopantothenate => (R)-4'-Phosphopantothenoyl-L-cysteine. CTP + D-4'-Phosphopantothenate + L-Cysteine <=> CMP + Diphosphate + (R)-4'-Phosphopantothenoyl-L-cysteine (R04231, EC 6.3.2.5). Catalysed by phosphopantothenoylcysteine decarboxylase / phosphopantothenate---cysteine ligase: coaBC (KI609_07945).
Step 3: (R)-4'-Phosphopantothenoyl-L-cysteine => Pantetheine 4'-phosphate. (R)-4'-Phosphopantothenoyl-L-cysteine <=> Pantetheine 4'-phosphate + CO2 (R03269, EC 4.1.1.36). Catalysed by phosphopantothenoylcysteine decarboxylase / phosphopantothenate---cysteine ligase: coaBC.
Step 4: Pantetheine 4'-phosphate => Dephospho-CoA. ATP + Pantetheine 4'-phosphate <=> Diphosphate + Dephospho-CoA (R03035, EC 2.7.7.3). Catalysed by pantetheine-phosphate adenylyltransferase: coaD (KI609_05185).
Step 5: Dephospho-CoA => CoA. ATP + Dephospho-CoA <=> ADP + CoA (R00130, EC 2.7.1.24). Catalysed by dephospho-CoA kinase: coaE (KI609_18320).

Molybdenum cofactor biosynthesis, GTP => molybdenum cofactor (module M00880, complete in this genome)
Step 1: GTP => (8S)-3',8-Cyclo-7,8-dihydroguanosine 5'-triphosphate. GTP + S-Adenosyl-L-methionine + Reduced acceptor <=> (8S)-3',8-Cyclo-7,8-dihydroguanosine 5'-triphosphate + 5'-Deoxyadenosine + L-Methionine + Acceptor (R09394, EC 4.1.99.22). Catalysed by GTP 3',8-cyclase: moaA (KI609_14300).
Step 2: (8S)-3',8-Cyclo-7,8-dihydroguanosine 5'-triphosphate => Precursor Z. (8S)-3',8-Cyclo-7,8-dihydroguanosine 5'-triphosphate + H2O <=> Precursor Z + Diphosphate (R11372, EC 4.6.1.17). Catalysed by cyclic pyranopterin monophosphate synthase: moaC (KI609_21955).
Step 3: Precursor Z => Molybdopterin. Precursor Z + 2 Thiocarboxy-[sulfur-carrier protein] <=> Molybdopterin + 2 Sulfur-carrier protein (R09395, EC 2.8.1.12). Catalysed by molybdopterin synthase catalytic subunit: KI609_07505.
Step 4: Molybdopterin => Adenylated molybdopterin. ATP + Molybdopterin <=> Diphosphate + Adenylated molybdopterin (R09726, EC 2.7.7.75). Catalysed by molybdopterin adenylyltransferase: mog (KI609_16455).
Step 5: Adenylated molybdopterin => Molybdoenzyme molybdenum cofactor. Adenylated molybdopterin + Molybdate <=> Molybdoenzyme molybdenum cofactor + AMP + H2O (R09735, EC 2.10.1.1). Catalysed by molybdopterin molybdotransferase: KI609_07475, KI609_14315.

Adenine ribonucleotide biosynthesis, IMP => ADP,ATP (module M00049, complete in this genome)
Step 1: IMP => N6-(1,2-Dicarboxyethyl)-AMP. GTP + IMP + L-Aspartate <=> GDP + Orthophosphate + N6-(1,2-Dicarboxyethyl)-AMP (R01135, EC 6.3.4.4). Catalysed by adenylosuccinate synthase: KI609_08490.
Step 2: N6-(1,2-Dicarboxyethyl)-AMP => AMP. N6-(1,2-Dicarboxyethyl)-AMP <=> Fumarate + AMP (R01083, EC 4.3.2.2). Catalysed by adenylosuccinate lyase: purB (KI609_22005).
Step 3: AMP => ADP. ATP + AMP <=> 2 ADP (R00127, EC 2.7.4.3). Catalysed by adenylate kinase: adk (KI609_12110).
Step 4: ADP => ATP. ATP + NDP <=> ADP + Nucleoside triphosphate (R00331, EC 2.7.4.6). Catalysed by nucleoside-diphosphate kinase: ndk.

Lipoic acid biosynthesis, plants and bacteria, octanoyl-ACP => dihydrolipoyl-E2/H (module M00881, complete in this genome)
Step 1: Octanoyl-[acp] => [Lipoyl-carrier protein E2]-N6-octanoyl-L-lysine. Octanoyl-[acp] + Lipoyl-carrier protein E2 <=> [Lipoyl-carrier protein E2]-N6-octanoyl-L-lysine + Acyl-carrier protein (R12427, EC 2.3.1.181). Catalysed by lipoyl(octanoyl) transferase: lipB (KI609_01865).
Step 2: [Lipoyl-carrier protein E2]-N6-octanoyl-L-lysine => Enzyme N6-(dihydrolipoyl)lysine. [Lipoyl-carrier protein E2]-N6-octanoyl-L-lysine + [Fe-S] cluster scaffold protein carrying a [4Fe-4S]2+ cluster + 2 S-Adenosyl-L-methionine + 2 Reduced [2Fe-2S] ferredoxin + 8 H+ <=> Enzyme N6-(dihydrolipoyl)lysine + [Fe-S] cluster scaffold protein + 2 Hydrogen sulfide + 4 Fe2+ + 2 L-Methionine + 2 5'-Deoxyadenosine + 2 Oxidized [2Fe-2S] ferredoxin (R12423, EC 2.8.1.8). Catalysed by lipoyl synthase: lipA (KI609_01860).
Step 3: From the substrate of step 1: Octanoyl-[acp] => [Glycine cleavage system H]-N6-octanoyl-L-lysine. Octanoyl-[acp] + Glycine cleavage system H <=> [Glycine cleavage system H]-N6-octanoyl-L-lysine + Acyl-carrier protein (R12428, EC 2.3.1.181). Catalysed by lipoyl(octanoyl) transferase: lipB.
Step 4: [Glycine cleavage system H]-N6-octanoyl-L-lysine => Dihydrolipoylprotein. [Glycine cleavage system H]-N6-octanoyl-L-lysine + [Fe-S] cluster scaffold protein carrying a [4Fe-4S]2+ cluster + 2 S-Adenosyl-L-methionine + 2 Reduced [2Fe-2S] ferredoxin + 8 H+ <=> Dihydrolipoylprotein + [Fe-S] cluster scaffold protein + 2 Hydrogen sulfide + 4 Fe2+ + 2 L-Methionine + 2 5'-Deoxyadenosine + 2 Oxidized [2Fe-2S] ferredoxin (R12424, EC 2.8.1.8). Catalysed by lipoyl synthase: lipA.

Glutathione biosynthesis, glutamate => glutathione (module M00118, complete in this genome)
Step 1: L-Glutamate => gamma-L-Glutamyl-L-cysteine. ATP + L-Glutamate + L-Cysteine <=> ADP + Orthophosphate + gamma-L-Glutamyl-L-cysteine (R00894, EC 6.3.2.2). Catalysed by glutamate---cysteine ligase: gshA (KI609_15905), gshA (KI609_21090).
Step 2: gamma-L-Glutamyl-L-cysteine => Glutathione. ATP + gamma-L-Glutamyl-L-cysteine + Glycine <=> ADP + Orthophosphate + Glutathione (R00497, EC 6.3.2.3). Catalysed by glutathione synthase: gshB (KI609_21075).

Heme biosynthesis, plants and bacteria, glutamate => heme (module M00121, partly present)
Step 1: L-Glutamate => L-Glutamyl-tRNA(Glu). tRNA(Glu) + L-Glutamate + ATP <=> L-Glutamyl-tRNA(Glu) + Diphosphate + AMP (R05578, EC 6.1.1.17). Catalysed by glutamyl-tRNA synthetase: KI609_10395.
Step 2: L-Glutamyl-tRNA(Glu) => (S)-4-Amino-5-oxopentanoate. L-Glutamyl-tRNA(Glu) + NADPH + H+ <=> (S)-4-Amino-5-oxopentanoate + tRNA(Glu) + NADP+ (R04109, EC 1.2.1.70). Catalysed by glutamyl-tRNA reductase: hemA (KI609_18230).
Step 3: (S)-4-Amino-5-oxopentanoate => 5-Aminolevulinate. 5-Aminolevulinate <=> (S)-4-Amino-5-oxopentanoate (R02272, EC 5.4.3.8). Catalysed by glutamate-1-semialdehyde 2,1-aminomutase: hemL (KI609_04560).
Step 4: 5-Aminolevulinate => Porphobilinogen. 2 5-Aminolevulinate <=> Porphobilinogen + 2 H2O (R00036, EC 4.2.1.24). Catalysed by porphobilinogen synthase: hemB (KI609_01690).
Step 5: Porphobilinogen => Hydroxymethylbilane. 4 Porphobilinogen + H2O <=> Hydroxymethylbilane + 4 Ammonia (R00084, EC 2.5.1.61). Catalysed by hydroxymethylbilane synthase: hemC (KI609_17030).
Step 6: Hydroxymethylbilane => Uroporphyrinogen III. Reaction R03165. No gene is listed for this step.
Step 7: Uroporphyrinogen III => Coproporphyrinogen III. Uroporphyrinogen III <=> Coproporphyrinogen III + 4 CO2 (R03197, EC 4.1.1.37). Catalysed by uroporphyrinogen decarboxylase: hemE (KI609_20215).
Step 8: Coproporphyrinogen III => Protoporphyrinogen IX. Coproporphyrinogen III + Oxygen <=> Protoporphyrinogen IX + 2 CO2 + 2 H2O (R03220, EC 1.3.3.3). Catalysed by coproporphyrinogen III oxidase: hemF (KI609_11475). Alternatively: Coproporphyrinogen III + 2 S-Adenosyl-L-methionine <=> Protoporphyrinogen IX + 2 CO2 + 2 L-Methionine + 2 5'-Deoxyadenosine (R06895, EC 1.3.98.3). Catalysed by oxygen-independent coproporphyrinogen III oxidase: hemN (KI609_14950).
Step 9: Protoporphyrinogen IX => Protoporphyrin. Protoporphyrinogen IX + 3 Acceptor <=> Protoporphyrin + 3 Reduced acceptor (R12605, EC 1.3.99.-). Catalysed by protoporphyrinogen IX oxidase: KI609_01695.
Step 10: Protoporphyrin => Heme. Protoporphyrin + Fe2+ <=> Heme + 2 H+ (R00310, EC 4.98.1.1). Catalysed by protoporphyrin/coproporphyrin ferrochelatase: hemH (KI609_15365).

Pimeloyl-ACP biosynthesis, BioC-BioH pathway, malonyl-ACP => pimeloyl-ACP (module M00572, partly present)
Step 1: Malonyl-[acyl-carrier protein] => Malonyl-[acp] methyl ester. S-Adenosyl-L-methionine + Malonyl-[acyl-carrier protein] <=> S-Adenosyl-L-homocysteine + Malonyl-[acp] methyl ester (R09543, EC 2.1.1.197). Catalysed by malonyl-CoA O-methyltransferase: KI609_05080.
Step 2: Malonyl-[acp] methyl ester => 3-Ketoglutaryl-[acp] methyl ester. Malonyl-[acp] methyl ester + Malonyl-[acyl-carrier protein] <=> 3-Ketoglutaryl-[acp] methyl ester + CO2 + Acyl-carrier protein (R10115, EC 2.3.1.179, 2.3.1.41). Catalysed by 3-oxoacyl-[acyl-carrier-protein] synthase I: fabB (KI609_03220); 3-oxoacyl-[acyl-carrier-protein] synthase II: fabF (KI609_07000), fabF (KI609_19465).
Step 3: 3-Ketoglutaryl-[acp] methyl ester => 3-Hydroxyglutaryl-[acp] methyl ester. 3-Ketoglutaryl-[acp] methyl ester + NADPH + H+ <=> 3-Hydroxyglutaryl-[acp] methyl ester + NADP+ (R10116, EC 1.1.1.100). Catalysed by 3-oxoacyl-[acyl-carrier protein] reductase: KI609_06110, fabG (KI609_06990), KI609_14275, KI609_21660, KI609_21780.
Step 4: 3-Hydroxyglutaryl-[acp] methyl ester => Enoylglutaryl-[acp] methyl ester. 3-Hydroxyglutaryl-[acp] methyl ester <=> Enoylglutaryl-[acp] methyl ester + H2O (R10117, EC 4.2.1.59). Catalysed by 3-hydroxyacyl-[acyl-carrier-protein] dehydratase: fabZ (KI609_08810).
Step 5: Enoylglutaryl-[acp] methyl ester => Glutaryl-[acp] methyl ester. Enoylglutaryl-[acp] methyl ester + NADPH + H+ <=> Glutaryl-[acp] methyl ester + NADP+ (R10118, EC 1.3.1.10). Catalysed by enoyl-[acyl-carrier protein] reductase I: fabI (KI609_09960).
Step 6: Glutaryl-[acp] methyl ester => 3-Ketopimeloyl-[acp] methyl ester. Glutaryl-[acp] methyl ester + Malonyl-[acyl-carrier protein] <=> 3-Ketopimeloyl-[acp] methyl ester + CO2 + Acyl-carrier protein (R10119, EC 2.3.1.179, 2.3.1.41). Catalysed by 3-oxoacyl-[acyl-carrier-protein] synthase I: fabB; 3-oxoacyl-[acyl-carrier-protein] synthase II: fabF.
Step 7: 3-Ketopimeloyl-[acp] methyl ester => 3-Hydroxypimeloyl-[acp] methyl ester. 3-Ketopimeloyl-[acp] methyl ester + NADPH + H+ <=> 3-Hydroxypimeloyl-[acp] methyl ester + NADP+ (R10120, EC 1.1.1.100). Catalysed by 3-oxoacyl-[acyl-carrier protein] reductase: KI609_06110, fabG, KI609_14275, KI609_21660, KI609_21780.
Step 8: 3-Hydroxypimeloyl-[acp] methyl ester => Enoylpimeloyl-[acp] methyl ester. 3-Hydroxypimeloyl-[acp] methyl ester <=> Enoylpimeloyl-[acp] methyl ester + H2O (R10121, EC 4.2.1.59). Catalysed by 3-hydroxyacyl-[acyl-carrier-protein] dehydratase: fabZ.
Step 9: Enoylpimeloyl-[acp] methyl ester => Pimeloyl-[acyl-carrier protein] methyl ester. Enoylpimeloyl-[acp] methyl ester + NADPH + H+ <=> Pimeloyl-[acyl-carrier protein] methyl ester + NADP+ (R10122, EC 1.3.1.10). Catalysed by enoyl-[acyl-carrier protein] reductase I: fabI.
Step 10: Pimeloyl-[acyl-carrier protein] methyl ester => Pimeloyl-[acyl-carrier protein]. Reaction R09725. No gene is listed for this step.

Siroheme biosynthesis, glutamyl-tRNA => siroheme (module M00846, partly present)
Step 1: L-Glutamyl-tRNA(Glu) => (S)-4-Amino-5-oxopentanoate. Reaction R04109 (hemA), as in step 2 of module M00121.
Step 2: (S)-4-Amino-5-oxopentanoate => 5-Aminolevulinate. Reaction R02272 (hemL), as in step 3 of module M00121.
Step 3: 5-Aminolevulinate => Porphobilinogen. Reaction R00036 (hemB), as in step 4 of module M00121.
Step 4: Porphobilinogen => Hydroxymethylbilane. Reaction R00084 (hemC), as in step 5 of module M00121.
Step 5: Hydroxymethylbilane => Uroporphyrinogen III. Reaction R03165. No gene is listed for this step.
Step 6: Uroporphyrinogen III => Precorrin 2. 2 S-Adenosyl-L-methionine + Uroporphyrinogen III <=> 2 S-Adenosyl-L-homocysteine + Precorrin 2 (R03194, EC 2.1.1.107). Catalysed by uroporphyrin-III C-methyltransferase / precorrin-2 dehydrogenase / sirohydrochlorin ferrochelatase: cobA (KI609_13860); uroporphyrin-III C-methyltransferase: cobA (KI609_16345); uroporphyrin-III C-methyltransferase: KI609_17040.
Step 7: Precorrin 2 => Sirohydrochlorin. Precorrin 2 + NAD+ <=> Sirohydrochlorin + NADH + H+ (R03947, EC 1.3.1.76). Catalysed by uroporphyrin-III C-methyltransferase / precorrin-2 dehydrogenase / sirohydrochlorin ferrochelatase: cobA.
Step 8: Sirohydrochlorin => Siroheme. Siroheme + 2 H+ <=> Fe2+ + Sirohydrochlorin (R02864, EC 4.99.1.4). Catalysed by uroporphyrin-III C-methyltransferase / precorrin-2 dehydrogenase / sirohydrochlorin ferrochelatase: cobA.
